# De Novo Triacylglycerol Biosynthesis TG(18:1(9Z)/16:1(9Z)/20:1(11Z)) (SMP0022264, PW023139)

Organism: Homo sapiens
Category: Metabolic

## Summary
A triglyceride (TG, triacylglycerol, TAG, or triacylglyceride) is an ester derived from glycerol and three fatty acids. Triglycerides are the main constituents of body fat in humans and other animals, as well as vegetable fat. They are also present in the blood to enable the bidirectional transference of adipose fat and blood glucose from the liver, and are a major component of human skin oils. (Wikipedia) De novo biosynthesis of triglycerides is also known as the phosphatidic acid pathway, and it is mainly associated with the liver and adipose tissue. All membrane-localized enzymes are coloured dark green in the image. First, dihydroxyacetone phosphate (or glycerone phosphate) from glycolysis is used by the cytosolic enzyme glycerol-3-phosphate dehydrogenase [NAD(+)] to synthesize sn-glycerol 3-phosphate. Second, the mitochondrial outer membrane enzyme glycerol-3-phosphate acyltransferase esterifies an acyl-group to the sn-1 position of sn-glycerol 3-phosphate to form 1-acyl-sn-glycerol 3-phosphate (lysophosphatidic acid or LPA). The next three steps are localized to the endoplasmic reticulum membrane. The enzyme 1-acyl-sn-glycerol-3-phosphate acyltransferase converts LPA into phosphatidic acid (1,2-diacyl-sn-glycerol 3-phosphate) by esterifying an acyl-group to the sn-2 position of the glycerol backbone. Next, magnesium-dependent phosphatidate phosphatase catalyzes the conversion of phosphatidic acid into diacylglycerol. Last, the enzyme diacylglycerol O-acyltransferase synthesizes triacylglycerol from diacylglycerol and a fatty acyl-CoA.

## Reactions and transport
1. NADH + Dihydroxyacetone phosphate + Hydrogen Ion => NAD + Glycerol 3-phosphate; catalyst: Glycerol-3-phosphate dehydrogenase [NAD(+)], cytoplasmic (GPD1)
2. Oleoyl-CoA + Glycerol 3-phosphate => Coenzyme A + LPA(18:1(9Z)/0:0); catalyst: Glycerol-3-phosphate acyltransferase 1, mitochondrial (GPAM)
3. LPA(18:1(9Z)/0:0) + Palmitoleyl-CoA => Coenzyme A + PA(18:1(9Z)/16:1(9Z)); catalyst: 1-acyl-sn-glycerol-3-phosphate acyltransferase alpha (AGPAT1)
4. PA(18:1(9Z)/16:1(9Z)) + Water => DG(18:1(9Z)/16:1(9Z)/0:0) + Phosphate; catalyst: Phosphatidate phosphatase LPIN1 (LPIN1)
5. DG(18:1(9Z)/16:1(9Z)/0:0) + Gondoyl-CoA => TG(18:1(9Z)/16:1(9Z)/20:1(11Z)) + Coenzyme A; catalyst: Diacylglycerol O-acyltransferase 1 (DGAT1)

## Linked pathways
Glycolysis via Dihydroxyacetone phosphate

## Proteins
Glycerol-3-phosphate acyltransferase 1, mitochondrial (GPAM, Q9HCL2); Glycerol-3-phosphate dehydrogenase [NAD(+)], cytoplasmic (GPD1, P21695); 1-acyl-sn-glycerol-3-phosphate acyltransferase alpha (AGPAT1, Q99943); Diacylglycerol O-acyltransferase 1 (DGAT1, O75907); Phosphatidate phosphatase LPIN1 (LPIN1, Q14693)

## Metabolites
Coenzyme A; DG(18:1(9Z)/16:1(9Z)/0:0); Dihydroxyacetone phosphate; Glycerol 3-phosphate; Gondoyl-CoA; Hydrogen Ion; LPA(18:1(9Z)/0:0); NAD; NADH; Oleoyl-CoA; PA(18:1(9Z)/16:1(9Z)); Palmitoleyl-CoA; Phosphate; TG(18:1(9Z)/16:1(9Z)/20:1(11Z)); Water

## References
PMID 18238778, PMID 21873652, PMID 16214399, PMID 8944226, PMID 24549054, PMID 7772607, PMID 14702039, PMID 17974005